GCF_001423465 (apachecolab/GEM-Generation-Pipeline): Butanoate metabolism
Organism: an organism or community that the file does not name
11 reactions and 13 genes.
The model file names no subsystems; reactions are grouped by the subsystem or pathway that their identifiers have in BiGG, VMH, KEGG or MetaCyc, so a group may be only a fragment of its pathway.

- (R)-3-Hydroxybutanoate + NAD+ ⇌ Acetoacetate + H+ + NADH in the cytosol. 3-HYDROXYBUTYRATE-DEHYDROGENASE-RXN (EC 1.1.1.30), encoded by WP_056842641.1 or WP_056842907.1. Rhea 20521, 20522; KEGG R01361; MetaNetX MNXR96232.
- Butanal + H+ + NADH ⇌ 1-Butanol + NAD+ in the cytosol. Butanol synthase (EC 1.1.1.-), encoded by WP_056843133.1 or WP_056843975.1 or WP_056845042.1. Rhea 33199, 33200; KEGG R03544; MetaNetX MNXR95728.
- Butanal + H+ + NADPH → 1-Butanol + NADP+ in the cytosol. Butanol synthase (NADPH) (EC 1.1.1.-, 1.1.1.1, 1.1.1.188, 1.1.1.2, 1.1.1.21), no gene assigned. KEGG R03545; MetaNetX MNXR95729.
- CO2 + H2O ⇌ H+ + Bicarbonate in the cytosol. HCO3 equilibration reaction (EC 4.2.1.1), encoded by WP_049860502.1 or WP_049861794.1 or WP_156463225.1 (can also be spontaneous). Rhea 10748, 10749; KEGG R00132, R10092; MetaNetX MNXR100482.
- Hydroxymethylglutaryl CoA → Acetoacetate + Acetyl-CoA in the cytosol. HMGL_2, encoded by WP_056843070.1 or WP_056843466.1 or WP_056845129.1.
- 4 H+ + Vinylacetyl-CoA ⇌ Crotonyl-CoA in the cytosol. VACOAI_2, no gene assigned.
- R Acetoin + NAD+ → Diacetyl + H+ + NADH in the cytosol. Acetoin dehydrogenase (EC 1.1.1.303), encoded by WP_056842635.1. Rhea 22900, 22901; KEGG R02855; MetaNetX MNXR95419.
- Diacetyl + NADH + H+ → R Acetoin + NAD+ in the cytosol. ACTD_1, encoded by WP_056842922.1.
- R Acetoin + NADP+ → Diacetyl + H+ + NADPH in the cytosol. Acetoin dehydrogenase, encoded by WP_056842635.1. KEGG R02856; MetaNetX MNXR95421.
- Diacetyl + NADH + H+ → S-acetoin + NAD+ in the cytosol. SAOR, encoded by WP_056842922.1.
- R Acetoin ⇌ S-acetoin in the cytosol. ARSR, no gene assigned.

Genes: WP_056842635.1, WP_056842922.1, WP_056842641.1, WP_056842907.1, WP_056843133.1, WP_056843975.1, WP_056845042.1, WP_049860502.1, WP_049861794.1, WP_156463225.1, WP_056843070.1, WP_056843466.1, WP_056845129.1